Arginine and proline metabolism in Chlamydia trachomatis Ia/SotonIa3
Subsystem of Path2Models BMID000000142280, a genome-scale metabolic model of Chlamydia trachomatis Ia/SotonIa3. It holds 1 reaction and 1 gene.
The model assigns no subsystems; reactions are grouped by the KEGG pathway of their KEGG reaction, so a group may be only a fragment of its pathway. Arrows are two-way because the pipeline did not curate directions.

reaction | equation | compartment | EC | gene rule | PMID
MNXR778_i: L-arginine carboxy-lyase (agmatine-forming) | H(+) + L-argininium(1+) ⇌ CO(2) + agmatinium(2+) | intracellular | 4.1.1.19 | MetaCyc_GJU4_394_MONOMER | -